AGORA2 Helicobacter pylori CPY6261: Ubiquinone and other terpenoid-quinone biosynthesis
Organism: Helicobacter pylori CPY6261
19 reactions and 8 genes.
Reactions are grouped by the subsystem they have in other AGORA2 strains.

1. S-adenosylmethione:2-demthylmenaquinone methyltransferase (menaquinone 8) (AMMQT8r)
   2-Demethylmenaquinone 8 + S-Adenosyl-L-methionine ⇌ S-Adenosyl-L-homocysteine + H+ + Menaquinone 8  (cytoplasm)
   Genes: 992019.3.85.peg
   MetaNetX MNXR68360

2. Chorismate dehydratase (CHDHR)
   chorismate → 3-[(1-Carboxyvinyl)oxy]benzoate + H2O  (cytoplasm)
   Genes: 992019.3.881.peg

3. Aminodeoxyfutalosine synthase (ADXFTSNT)
   3-[(1-Carboxyvinyl)oxy]benzoate + S-Adenosyl-L-methionine + H2O → 6-Amino-6-deoxyfutalosine + Bicarbonate + L-methionine  (cytoplasm)
   Genes: 992019.3.1548.peg

4. Aminodeoxyfutalosine deaminase (ADXFTDA)
   6-Amino-6-deoxyfutalosine + H2O → Futalosinate + Ammonium  (cytoplasm)
   Genes: 992019.3.385.peg

5. Futalosine hydrolase (FTHD)
   Futalosinate + H2O → Dehypoxanthine futalosinate + Hypoxanthine  (cytoplasm)
   Genes: 992019.3.385.peg

6. Dehypoxanthine futalosine:S-adenosyl-L-methionine oxidoreductase (cyclizing) (DXFTOR)
   S-Adenosyl-L-methionine + Dehypoxanthine futalosinate → Cyclic dehypoxanthine futalosine + 5-Deoxyadenosine + H+ + L-methionine  (cytoplasm)
   Genes: 992019.3.1546.peg

7. 1,4-dihydroxy-6-naphthoate synthase (predicted reaction) (DH6NPHS)
   Cyclic dehypoxanthine futalosine → 1,4-dihydroxy-6-naphthoate + D-Glyceraldehyde  (cytoplasm)
   Genes: 992019.3.451.peg

8. 1,4-dihydroxy-6-naphthoate octaprenyltransferase (predicted reaction) (DH6NAOT4)
   1,4-dihydroxy-6-naphthoate + H+ + all-trans-Octaprenyl diphosphate → 2-Demethylmenaquinol 8 + CO2 + Diphosphate  (cytoplasm)
   Genes: 992019.3.282.peg or 992019.3.1004.peg

9. S-adenosylmethione:2-demthylmenaquinole methyltransferase (menaquinone 8) (AMMQLT8), EC 2.1.1.163
   2-Demethylmenaquinol 8 + S-Adenosyl-L-methionine → S-Adenosyl-L-homocysteine + H+ + Menaquinol 8  (cytoplasm)
   MetaNetX MNXR710

10. Aminodeoxyfutalosine nucleosidase (ADXFTNS)
   6-Amino-6-deoxyfutalosine + H2O → Adenine + Dehypoxanthine futalosinate + H+  (cytoplasm)
   Genes: 992019.3.385.peg

11. Chorismate pyruvate lyase (CHRPL), EC 4.1.3.40
   chorismate → 4-hydroxybenzoate + Pyruvate  (cytoplasm)
   MetaNetX MNXR1161

12. Hydroxybenzoate octaprenyltransferase (HBZOPT), EC 2.5.1.39
   4-hydroxybenzoate + all-trans-Octaprenyl diphosphate → 3-Octaprenyl-4-hydroxybenzoate + Diphosphate  (cytoplasm)
   MetaNetX MNXR55621

13. Octaprenyl-hydroxybenzoate decarboxylase (OPHBDC), EC 4.1.1.-
   3-Octaprenyl-4-hydroxybenzoate + H+ → 2-Octaprenylphenol + CO2  (cytoplasm)
   MetaNetX MNXR3978

14. 2-Octaprenylphenol hydroxylase (anaerobic) (OPHHX3)
   2-Octaprenylphenol + 2 ATP + 3 H2O + NAD+ → 2-Octaprenyl-6-hydroxyphenol + 2 ADP + 3 H+ + NADH + 2 phosphate  (cytoplasm)
   MetaNetX MNXR3981

15. 2-octaprenyl-6-hydroxyphenol methylase (OHPHM), EC 2.1.1.222, 2.1.1.64
   2-Octaprenyl-6-hydroxyphenol + S-Adenosyl-L-methionine → 2-Octaprenyl-6-methoxyphenol + S-Adenosyl-L-homocysteine + H+  (cytoplasm)
   MetaNetX MNXR3953

16. 2-octaprenyl-6-methoxyphenol hydroxylase (anaerobic) (OMPHHX3), EC 1.14.13.-
   2-Octaprenyl-6-methoxyphenol + 2 ATP + 3 H2O + NAD+ → 2-Octaprenyl-6-methoxy-1,4-benzoquinol + 2 ADP + 3 H+ + NADH + 2 phosphate  (cytoplasm)

17. 2-Octaprenyl-6-methoxy-benzoquinol methylase (OMBZLM), EC 2.1.1.201
   2-Octaprenyl-6-methoxy-1,4-benzoquinol + S-Adenosyl-L-methionine → 2-Octaprenyl-3-methyl-6-methoxy- 1,4-benzoquinol + S-Adenosyl-L-homocysteine + H+  (cytoplasm)
   MetaNetX MNXR69584

18. 2-Octaprenyl-3-methyl-6-methoxy-1,4-benzoquinol hydroxylase (anaerobic) (OMMBLHX3), EC 1.14.13.-
   2-Octaprenyl-3-methyl-6-methoxy- 1,4-benzoquinol + 2 ATP + 3 H2O + NAD+ → 2-Octaprenyl-3-methyl-5-hydroxy-6-methoxy-1,4-benzoquinol + 2 ADP + 3 H+ + NADH + 2 phosphate  (cytoplasm)
   MetaNetX MNXR69587

19. 3-Dimethylubiquinonol 3-methyltransferase (DMQMT), EC 2.1.1.64
   2-Octaprenyl-3-methyl-5-hydroxy-6-methoxy-1,4-benzoquinol + S-Adenosyl-L-methionine → S-Adenosyl-L-homocysteine + H+ + Ubiquinol-8  (cytoplasm)
   MetaNetX MNXR1632